Folate biosynthesis in Bifidobacterium gallicum DSM 20093 = LMG 11596
Subsystem of 561180.13 (emmamglass/ProbioticsAndWomensHealth), a genome-scale metabolic model of Bifidobacterium gallicum DSM 20093 = LMG 11596. It holds 11 reactions and 9 genes.
The model file names no subsystems; reactions are grouped by the subsystem or pathway that their identifiers have in BiGG, VMH, KEGG or MetaCyc, so a group may be only a fragment of its pathway.
The model names genes by KEGG entries, such as rha:RHA1_ro06665. These are probably homologs, not this organism's own genes.

reaction | equation | compartment | EC | gene rule | PMID
rxn20499_c: Aminodeoxychorismate Synthase | L-Glutamine + Chorismate <=> ADC + L-Glutamate | cytosol | 2.6.1.85 | rha:RHA1_ro06665 or bbv:HMPREF9228_0064 | -
rxn19488_c: 7,8-dihydrofolate synthetase | Dihydropteroate + ATP + L-Glutamate => ADP + Phosphate + H+ + Dihydrofolate | cytosol | 6.3.2.12, 6.3.2.17 | bla:BLA_0748 | -
rxn19071_c: Aminodeoxychorismate Lyase | ADC => ABEE + Pyruvate + H+ | cytosol | 4.1.3.38 | badl:BADO_0064 | -
rxn24829_c: Molybdenum Cofactor Biosynthesis Protein 1 | H2O + GTP => 8-amino-2,12,12-trihydroxy-4,4a,5a,6,9,10,11,11a,12,12a-decahydro-[1,3,2]dioxaphosphinino[4',5':5,6]pyrano[3,2-g]pteridine 2-oxide + PPi + H+ | cytosol | 4.1.99.18 | mtuh:I917_06110 | -
rxn00302_c: Gtp 8,9-Hydrolase | H2O + GTP => Formamidopyrimidine nucleoside triphosphate + H+ | cytosol | 3.5.4.16 | lte:JMUB4039_1986 | -
rxn03419_c: Formamidopyrimidine Nucleoside Triphosphate Amidohydrolase | H2O + Formamidopyrimidine nucleoside triphosphate <=> 2,5-Diaminopyrimidine nucleoside triphosphate + Formate + H+ | cytosol | 3.5.4.16 | lte:JMUB4039_1986 | -
rxn03421_c: 2,5-Diaminopyrimidine Nucleoside Triphosphate Mutase | 2,5-Diaminopyrimidine nucleoside triphosphate <=> 2,5-Diamino-6-(5'-triphosphoryl-3',4'-trihydroxy-2'-oxopentyl)- amino-4-oxopyrimidine | cytosol | 3.5.4.16 | lte:JMUB4039_1986 | -
rxn03174_c: 2-Amino-4-Hydroxy-6-(Erythro-1,2,3-Trihydroxypropyl) Dihydropteridine Triphosphate Hydrolase | 2,5-Diamino-6-(5'-triphosphoryl-3',4'-trihydroxy-2'-oxopentyl)- amino-4-oxopyrimidine => H2O + 7,8-Dihydroneopterin 3'-triphosphate | cytosol | 3.5.4.16 | lte:JMUB4039_1986 | -
rxn03167_c: 2-Amino-4-Hydroxy-6-(Erythro-1,2,3-Trihydroxypropyl) Dihydropteridine Triphosphate Phosphohydrolase (Alkaline Optimum) | 7,8-Dihydroneopterin 3'-triphosphate + 3 H2O => 3 Phosphate + 2 H+ + Dihydroneopterin | cytosol | 3.1.3.1 | llm:llmg_1854 | -
rxn30368_c: Dihydroneopterin Aldolase | Dihydroneopterin <=> Glycolaldehyde + 6-hydroxymethyl dihydropterin | cytosol | 4.1.2.25 | xya:ET471_03330 or blj:BLD_1852 | -
rxn30396_c: 2-amino-4-hydroxy-6-hydroxymethyldihydropteridine diphosphokinase | 6-hydroxymethyl dihydropterin + ATP <=> 2-Amino-4-hydroxy-6-hydroxymethyl-7-8-dihydropteridinediphosphate + AMP + 2 H+ | cytosol | 2.7.6.3 | xya:ET471_03330 or blj:BLD_1852 | -

Genes: bla:BLA_0748, xya:ET471_03330, blj:BLD_1852, llm:llmg_1854, rha:RHA1_ro06665, bbv:HMPREF9228_0064, mtuh:I917_06110, badl:BADO_0064, lte:JMUB4039_1986